2_gapfilling_blastp (AuReMe/MeneVal), a genome-scale metabolic model of an organism or community that the file does not name: subsystems with one or two reactions (part 2 of 6)

L-threonine degradation II
1. 2-amino-3-ketobutyrate coenzyme A ligase
   glycine + acetyl-CoA <-> L-2-amino-3-oxobutanoate + CoA  (cytosol)
   Genes: c4444
2. Threonine 3-dehydrogenase
   L-threonine + NAD+ -> L-2-amino-3-oxobutanoate + NADH + H+  (cytosol)
   Genes: c4443

L-alanine degradation I
1. Alanine racemase, catabolic
   L-alanine <-> D-alanine  (cytosol)
   Genes: (c5028) or (c1639) or (c2014)
2. D-alanine dehydrogenase
   an electron-transfer quinone + H2O + D-alanine -> an electron-transfer quinol + ammonium + pyruvate  (cytosol)
   Genes: c1638

PWY-8072
1. Alanine racemase, catabolic
   L-alanine <-> D-alanine  (cytosol)
   Genes: (c5028) or (c1639) or (c2014)

ansatrienin biosynthesis
1. Alanine racemase, catabolic
   L-alanine <-> D-alanine  (cytosol)
   Genes: (c5028) or (c1639) or (c2014)
2. RXN-18014
   ATP + D-alanine + a holo [D-alanyl carrier protein] -> a D-alanyl-[D-alanyl carrier protein] + AMP + diphosphate  (cytosol)
   Genes: (c2455) or (c2466)

pyruvate fermentation to ethanol II
1. Alcohol dehydrogenase, propanol-preferring
   ethanol + NAD+ <-> acetaldehyde + NADH + H+  (cytosol)
   Genes: (c4828) or (c4524) or (c1705) or (c4410) or (c4009) or (c0447) or (c2978) or (c1911) or (c0762) or (c2978 and c4524) or (c0465) or (c0687)
2. Pyruvate carboxy-lyase
   pyruvate + H+ -> acetaldehyde + CO2  (cytosol)
   Genes: c1004

acetaldehyde biosynthesis I
1. Alcohol dehydrogenase, propanol-preferring
   ethanol + NAD+ <-> acetaldehyde + NADH + H+  (cytosol)
   Genes: (c4828) or (c4524) or (c1705) or (c4410) or (c4009) or (c0447) or (c2978) or (c1911) or (c0762) or (c2978 and c4524) or (c0465) or (c0687)

trehalose degradation VI (periplasmic)
1. Probable cytoplasmic trehalase
   α,α-trehalose + H2O -> β-D-glucopyranose + α-D-glucopyranose  (cytosol)
   Genes: (c4330) or (c1654)
2. Aldose 1-epimerase
   α-D-glucopyranose <-> β-D-glucopyranose  (cytosol)
   Genes: (c2185) or (c3066) or (c0832)

plasmalogen biosynthesis I (aerobic)
1. 1-acyl-glycerone-3-phosphate:long-chain-alcohol O-3-phospho-2-oxopropanyltransferase
   a 1-long-chain acyl-glycerone 3-phosphate + a long-chain fatty alcohol -> a 1-alkyl-glycerone 3-phosphate + a long-chain fatty acid + H+  (cytosol)
   Genes: c3331

allantoin degradation to ureidoglycolate II (ammonia producing)
1. Allantoinase
   (S)-(+)-allantoin + H2O -> H+ + allantoate  (cytosol)
   Genes: c0626
2. Allantoate amidohydrolase
   H2O + 2 H+ + allantoate -> (S)-ureidoglycine + ammonium + CO2  (cytosol)
   Genes: c0630

allantoin degradation to ureidoglycolate I (urea producing)
1. Allantoinase
   (S)-(+)-allantoin + H2O -> H+ + allantoate  (cytosol)
   Genes: c0626
2. Allantoate amidinohydrolase
   H2O + allantoate -> (S)-ureidoglycolate + urea  (cytosol)
   Genes: c0630

D-allose degradation
1. D-allose kinase
   D-allopyranose + ATP -> aldehydo-D-allose 6-phosphate + ADP + H+  (cytosol)
   Genes: c5090
2. D-allulose-6-phosphate 3-epimerase
   D-allulose 6-phosphate -> β-D-fructofuranose 6-phosphate  (cytosol)
   Genes: c5091

melibiose degradation
1. Alpha-galactosidase
   melibiose + H2O -> Galactose + D-glucopyranose  (cytosol)
   Genes: (c5124) or (c1174) or (c1920)

putrescine degradation I
1. putrescine:2-oxoglutarate aminotransferase
   putrescine + 2-oxoglutarate <-> 4-aminobutanal + L-glutamate  (cytosol)
   Genes: c3828
2. 4-aminobutanal:NAD+ 1-oxidoreductase
   4-aminobutanal + NAD+ + H2O -> 4-aminobutanoate + NADH + 2 H+  (cytosol)
   Genes: (c0432) or (c3208) or (c1869)

putrescine degradation V
1. 4-aminobutanal:NAD+ 1-oxidoreductase
   4-aminobutanal + NAD+ + H2O -> 4-aminobutanoate + NADH + 2 H+  (cytosol)
   Genes: (c0432) or (c3208) or (c1869)

putrescine degradation IV
1. 4-aminobutanal:NAD+ 1-oxidoreductase
   4-aminobutanal + NAD+ + H2O -> 4-aminobutanoate + NADH + 2 H+  (cytosol)
   Genes: (c0432) or (c3208) or (c1869)

ammonia oxidation III
1. AMO
   a reduced unknown two electron carrier + ammonia + dioxygen -> hydroxylamine + an oxidized unknown electron carrier + H2O  (cytosol)
   Genes: c0794
2. RXN-3482
   pyruvate + hydroxylamine -> H2O + pyruvic oxime  (cytosol)

ammonia oxidation I (aerobic)
1. AMO
   a reduced unknown two electron carrier + ammonia + dioxygen -> hydroxylamine + an oxidized unknown electron carrier + H2O  (cytosol)
   Genes: c0794

adenosine nucleotides degradation III
1. AMP nucleosidase
   AMP + H2O -> D-ribofuranose 5-phosphate + adenine  (cytosol)
   Genes: c2444

acridone alkaloid biosynthesis
1. Anthranilate synthase
   chorismate + L-glutamine <-> H+ + anthranilate + L-glutamate + pyruvate  (cytosol)
   Genes: (c1730) or (c1729) or (c2419)

4-hydroxy-2(1H)-quinolone biosynthesis
1. Anthranilate synthase
   chorismate + L-glutamine <-> H+ + anthranilate + L-glutamate + pyruvate  (cytosol)
   Genes: (c1730) or (c1729) or (c2419)

L-arginine degradation IV (arginine decarboxylase/agmatine deiminase pathway)
1. Biosynthetic arginine decarboxylase
   L-arginine + H+ -> agmatine + CO2  (cytosol)
   Genes: (c5122) or (c3524)

arginine dependent acid resistance
1. Biosynthetic arginine decarboxylase
   L-arginine + H+ -> agmatine + CO2  (cytosol)
   Genes: (c5122) or (c3524)

spermidine biosynthesis III
1. Biosynthetic arginine decarboxylase
   L-arginine + H+ -> agmatine + CO2  (cytosol)
   Genes: (c5122) or (c3524)
2. S-adenosylmethionine decarboxylase proenzyme
   S-adenosyl-L-methionine + H+ -> CO2 + S-adenosyl 3-(methylsulfanyl)propylamine  (cytosol)
   Genes: c0149

putrescine biosynthesis II
1. Biosynthetic arginine decarboxylase
   L-arginine + H+ -> agmatine + CO2  (cytosol)
   Genes: (c5122) or (c3524)

L-ornithine degradation II (Stickland reaction)
1. Putative arginine deiminase
   H2O + L-arginine <-> ammonium + L-citrulline  (cytosol)
   Genes: c5350
2. Ornithine carbamoyltransferase
   L-ornithine + carbamoyl phosphate <-> H+ + L-citrulline + phosphate  (cytosol)
   Genes: (c5353 and c5348) or (c3448) or (c5353) or (c5348)

L-arginine degradation V (arginine deiminase pathway)
1. Putative arginine deiminase
   H2O + L-arginine <-> ammonium + L-citrulline  (cytosol)
   Genes: c5350

nitric oxide biosynthesis II (mammals)
1. Argininosuccinate synthase
   L-aspartate + ATP + L-citrulline -> L-arginino-succinate + diphosphate + AMP + H+  (cytosol)
   Genes: c3929
2. Argininosuccinate lyase
   L-arginino-succinate <-> fumarate + L-arginine  (cytosol)
   Genes: (c4990) or (c4919)

parathion degradation
1. Putative phosphotriesterase-related protein
   parathion + H2O -> 2 H+ + diethylthiophosphate + 4-nitrophenol  (cytosol)
   Genes: (c4149) or (c2495)

L-asparagine biosynthesis II
1. Aspartate--ammonia ligase
   ATP + L-aspartate + ammonium -> diphosphate + AMP + L-asparagine + H+  (cytosol)
   Genes: (c0749) or (c4672)

L-asparagine biosynthesis I
1. Asparagine synthetase B (glutamine-hydrolyzing)
   ATP + L-aspartate + L-glutamine + H2O -> AMP + diphosphate + L-asparagine + L-glutamate + H+  (cytosol)
   Genes: c0749

L-glutamate degradation II
1. Aspartate aminotransferase
   L-aspartate + 2-oxoglutarate <-> oxaloacetate + L-glutamate  (cytosol)
   Genes: (c2831) or (c1070) or (c2916) or (c1863)
2. Aspartate ammonia-lyase
   L-aspartate <-> fumarate + ammonium  (cytosol)
   Genes: c5222

L-aspartate biosynthesis
1. Aspartate aminotransferase
   L-aspartate + 2-oxoglutarate <-> oxaloacetate + L-glutamate  (cytosol)
   Genes: (c2831) or (c1070) or (c2916) or (c1863)

L-asparagine degradation III (mammalian)
1. L-asparaginase I
   L-asparagine + H2O -> L-aspartate + ammonium  (cytosol)
   Genes: (c0913) or (c2171) or (c3543)
2. Aspartate aminotransferase
   L-aspartate + 2-oxoglutarate <-> oxaloacetate + L-glutamate  (cytosol)
   Genes: (c2831) or (c1070) or (c2916) or (c1863)

L-aspartate degradation II
1. Aspartate aminotransferase
   L-aspartate + 2-oxoglutarate <-> oxaloacetate + L-glutamate  (cytosol)
   Genes: (c2831) or (c1070) or (c2916) or (c1863)
2. NAD-dependent malic enzyme
   (S)-malate + NAD+ <-> oxaloacetate + NADH + H+  (cytosol)
   Genes: (c2751) or (c0885) or (c4396) or (c1912) or (c3991)

L-aspartate degradation I
1. Aspartate aminotransferase
   L-aspartate + 2-oxoglutarate <-> oxaloacetate + L-glutamate  (cytosol)
   Genes: (c2831) or (c1070) or (c2916) or (c1863)

superpathway of L-aspartate and L-asparagine biosynthesis
1. L-asparaginase I
   L-asparagine + H2O -> L-aspartate + ammonium  (cytosol)
   Genes: (c0913) or (c2171) or (c3543)
2. Aspartate ammonia-lyase
   L-aspartate <-> fumarate + ammonium  (cytosol)
   Genes: c5222

L-asparagine degradation I
1. L-asparaginase I
   L-asparagine + H2O -> L-aspartate + ammonium  (cytosol)
   Genes: (c0913) or (c2171) or (c3543)

norspermidine biosynthesis
1. Aspartate-semialdehyde dehydrogenase
   NADP+ + L-aspartate 4-semialdehyde + phosphate <-> L-aspartyl-4-phosphate + NADPH + H+  (cytosol)
   Genes: (c2864) or (c4220)
2. Lysine-sensitive aspartokinase III
   L-aspartate + ATP -> L-aspartyl-4-phosphate + ADP  (cytosol)
   Genes: (c4990) or (c0003) or (c4893) or (c2986)

grixazone biosynthesis
1. Aspartate-semialdehyde dehydrogenase
   NADP+ + L-aspartate 4-semialdehyde + phosphate <-> L-aspartyl-4-phosphate + NADPH + H+  (cytosol)
   Genes: (c2864) or (c4220)
2. Lysine-sensitive aspartokinase III
   L-aspartate + ATP -> L-aspartyl-4-phosphate + ADP  (cytosol)
   Genes: (c4990) or (c0003) or (c4893) or (c2986)

spermidine biosynthesis II
1. Aspartate-semialdehyde dehydrogenase
   NADP+ + L-aspartate 4-semialdehyde + phosphate <-> L-aspartyl-4-phosphate + NADPH + H+  (cytosol)
   Genes: (c2864) or (c4220)
2. Lysine-sensitive aspartokinase III
   L-aspartate + ATP -> L-aspartyl-4-phosphate + ADP  (cytosol)
   Genes: (c4990) or (c0003) or (c4893) or (c2986)

3-dehydroquinate biosynthesis II (archaea)
1. Aspartate-semialdehyde dehydrogenase
   NADP+ + L-aspartate 4-semialdehyde + phosphate <-> L-aspartyl-4-phosphate + NADPH + H+  (cytosol)
   Genes: (c2864) or (c4220)
2. Lysine-sensitive aspartokinase III
   L-aspartate + ATP -> L-aspartyl-4-phosphate + ADP  (cytosol)
   Genes: (c4990) or (c0003) or (c4893) or (c2986)

platensimycin biosynthesis
1. Aspartate-semialdehyde dehydrogenase
   NADP+ + L-aspartate 4-semialdehyde + phosphate <-> L-aspartyl-4-phosphate + NADPH + H+  (cytosol)
   Genes: (c2864) or (c4220)
2. Lysine-sensitive aspartokinase III
   L-aspartate + ATP -> L-aspartyl-4-phosphate + ADP  (cytosol)
   Genes: (c4990) or (c0003) or (c4893) or (c2986)

ectoine biosynthesis
1. Aspartate-semialdehyde dehydrogenase
   NADP+ + L-aspartate 4-semialdehyde + phosphate <-> L-aspartyl-4-phosphate + NADPH + H+  (cytosol)
   Genes: (c2864) or (c4220)
2. Lysine-sensitive aspartokinase III
   L-aspartate + ATP -> L-aspartyl-4-phosphate + ADP  (cytosol)
   Genes: (c4990) or (c0003) or (c4893) or (c2986)

L-methionine biosynthesis IV
1. Aspartate-semialdehyde dehydrogenase
   NADP+ + L-aspartate 4-semialdehyde + phosphate <-> L-aspartyl-4-phosphate + NADPH + H+  (cytosol)
   Genes: (c2864) or (c4220)
2. Lysine-sensitive aspartokinase III
   L-aspartate + ATP -> L-aspartyl-4-phosphate + ADP  (cytosol)
   Genes: (c4990) or (c0003) or (c4893) or (c2986)

beta-alanine biosynthesis III
1. Aspartate 1-decarboxylase precursor
   H+ + L-aspartate -> β-alanine + CO2  (cytosol)
   Genes: c0160

ATP biosynthesis
1. Flagellum-specific ATP synthase
   ATP [cytosol] + H2O [cytosol] + 3 H+ [cytosol] <-> ADP [cytosol] + phosphate [cytosol] + 4 H+ [extracellular]
   Genes: (c2358) or (c4657) or (c4660) or (c4666) or (c4664) or (c4658) or (c4662) or (c4659) or (c3058) or (c4665) or (c0818) or (c4667)

choline degradation I
1. Choline dehydrogenase
   choline + an oxidized unknown electron carrier <-> betaine aldehyde + a reduced unknown two electron carrier  (cytosol)
   Genes: c0431
2. Putative betaine aldehyde dehydrogenase
   betaine aldehyde + H2O + NAD+ <-> 2 H+ + glycine betaine + NADH  (cytosol)
   Genes: (c0432) or (c1869)

glycine betaine biosynthesis II (Gram-positive bacteria)
1. Putative betaine aldehyde dehydrogenase
   betaine aldehyde + H2O + NAD+ <-> 2 H+ + glycine betaine + NADH  (cytosol)
   Genes: (c0432) or (c1869)

glycine betaine biosynthesis I (Gram-negative bacteria)
1. Choline dehydrogenase
   choline + an oxidized unknown electron carrier <-> betaine aldehyde + a reduced unknown two electron carrier  (cytosol)
   Genes: c0431
2. Putative betaine aldehyde dehydrogenase
   betaine aldehyde + H2O + NAD+ <-> 2 H+ + glycine betaine + NADH  (cytosol)
   Genes: (c0432) or (c1869)

choline degradation IV
1. RXN-6268
   betaine aldehyde hydrate <-> betaine aldehyde + H2O  (cytosol)
2. Putative betaine aldehyde dehydrogenase
   betaine aldehyde + H2O + NAD+ <-> 2 H+ + glycine betaine + NADH  (cytosol)
   Genes: (c0432) or (c1869)

glycine betaine biosynthesis III (plants)
1. RXN-6268
   betaine aldehyde hydrate <-> betaine aldehyde + H2O  (cytosol)
2. Putative betaine aldehyde dehydrogenase
   betaine aldehyde + H2O + NAD+ <-> 2 H+ + glycine betaine + NADH  (cytosol)
   Genes: (c0432) or (c1869)

trehalose degradation III
1. Putative beta-phosphoglucomutase
   β-D-glucopyranose 1-phosphate <-> β-D-glucose 6-phosphate  (cytosol)
   Genes: c1789

kojibiose degradation
1. Putative beta-phosphoglucomutase
   β-D-glucopyranose 1-phosphate <-> β-D-glucose 6-phosphate  (cytosol)
   Genes: c1789

maltose degradation
1. Maltose:orthophosphate 1-beta-D-glucosyltransferase
   phosphate + maltose <-> β-D-glucopyranose 1-phosphate + D-glucopyranose  (cytosol)
   Genes: c1788
2. Putative beta-phosphoglucomutase
   β-D-glucopyranose 1-phosphate <-> β-D-glucose 6-phosphate  (cytosol)
   Genes: c1789

trehalose degradation IV
1. Putative beta-phosphoglucomutase
   β-D-glucopyranose 1-phosphate <-> β-D-glucose 6-phosphate  (cytosol)
   Genes: c1789
2. Glucokinase
   D-glucopyranose + ATP -> D-glucopyranose 6-phosphate + ADP + H+  (cytosol)
   Genes: (c1394) or (c1657) or (c2927) or (c3976) or (c1658) or (c0751) or (c1985)

lactose degradation III
1. Lactase
   lactose + H2O -> β-D-galactopyranose + D-glucopyranose  (cytosol)
   Genes: c0459

L-isoleucine degradation II
1. Branched-chain amino acid aminotransferase
   L-isoleucine + 2-oxoglutarate <-> L-glutamate + (3S)-3-methyl-2-oxopentanoate  (cytosol)
   Genes: c4692

anteiso-branched-chain fatty acid biosynthesis
1. Branched-chain amino acid aminotransferase
   L-isoleucine + 2-oxoglutarate <-> L-glutamate + (3S)-3-methyl-2-oxopentanoate  (cytosol)
   Genes: c4692

PWY-8184
1. Branched-chain amino acid aminotransferase
   L-isoleucine + 2-oxoglutarate <-> L-glutamate + (3S)-3-methyl-2-oxopentanoate  (cytosol)
   Genes: c4692
2. RXN-19503
   (3S)-3-methyl-2-oxopentanoate + CoA + 2 an oxidized ferredoxin [iron-sulfur] cluster <-> (2S)-2-methylbutanoyl-CoA + CO2 + 2 a reduced ferredoxin [iron-sulfur] cluster + H+  (cytosol)
   Genes: c2747

odd iso-branched-chain fatty acid biosynthesis
1. Branched-chain amino acid aminotransferase
   L-leucine + 2-oxoglutarate <-> L-glutamate + 4-methyl-2-oxopentanoate  (cytosol)
   Genes: c4692

L-leucine degradation I
1. Branched-chain amino acid aminotransferase
   L-leucine + 2-oxoglutarate <-> L-glutamate + 4-methyl-2-oxopentanoate  (cytosol)
   Genes: c4692
2. AidB protein
   an oxidized electron-transfer flavoprotein + H+ + 3-methylbutanoyl-CoA -> a reduced electron-transfer flavoprotein + 3-methylcrotonyl-CoA  (cytosol)
   Genes: c5275

L-leucine degradation V (oxidative Stickland reaction)
1. Branched-chain amino acid aminotransferase
   L-leucine + 2-oxoglutarate <-> L-glutamate + 4-methyl-2-oxopentanoate  (cytosol)
   Genes: c4692
2. RXN-19534
   4-methyl-2-oxopentanoate + CoA + 2 an oxidized ferredoxin [iron-sulfur] cluster <-> CO2 + H+ + 3-methylbutanoyl-CoA + 2 a reduced ferredoxin [iron-sulfur] cluster  (cytosol)
   Genes: c2747

L-leucine degradation III
1. Branched-chain amino acid aminotransferase
   L-leucine + 2-oxoglutarate <-> L-glutamate + 4-methyl-2-oxopentanoate  (cytosol)
   Genes: c4692

L-leucine degradation IV (Stickland reaction)
1. Branched-chain amino acid aminotransferase
   L-leucine + 2-oxoglutarate <-> L-glutamate + 4-methyl-2-oxopentanoate  (cytosol)
   Genes: c4692

L-alanine biosynthesis I
1. Branched-chain amino acid aminotransferase
   L-valine + 2-oxoglutarate <-> L-glutamate + 3-methyl-2-oxobutanoate  (cytosol)
   Genes: c4692
2. Valine--pyruvate aminotransferase
   pyruvate + L-valine <-> L-alanine + 3-methyl-2-oxobutanoate  (cytosol)
   Genes: c4393

even iso-branched-chain fatty acid biosynthesis
1. Branched-chain amino acid aminotransferase
   L-valine + 2-oxoglutarate <-> L-glutamate + 3-methyl-2-oxobutanoate  (cytosol)
   Genes: c4692

L-valine degradation I
1. Branched-chain amino acid aminotransferase
   L-valine + 2-oxoglutarate <-> L-glutamate + 3-methyl-2-oxobutanoate  (cytosol)
   Genes: c4692
2. methylacrylyl-CoA hydratase
   (S)-3-hydroxy-isobutanoyl-CoA <-> methylacrylyl-CoA + H2O  (cytosol)
   Genes: c5023

L-valine degradation II
1. Branched-chain amino acid aminotransferase
   L-valine + 2-oxoglutarate <-> L-glutamate + 3-methyl-2-oxobutanoate  (cytosol)
   Genes: c4692

3-chlorocatechol degradation II (ortho)
1. Putative carboxymethylenebutenolidase
   cis-dienelactone + H2O -> 2-maleylacetate + H+  (cytosol)
   Genes: (c3736) or (c4771)

4-chlorocatechol degradation
1. Putative carboxymethylenebutenolidase
   cis-dienelactone + H2O -> 2-maleylacetate + H+  (cytosol)
   Genes: (c3736) or (c4771)

D-carnitine degradation II
1. CARNRACE-RXN
   D-carnitine <-> L-carnitine  (cytosol)
   Genes: c0045

superoxide radicals degradation
1. Catalase HPII
   2 hydrogen peroxide -> 2 H2O + dioxygen  (cytosol)
   Genes: (c2131) or (c4900)
2. Superoxide dismutase [Cu-Zn] precursor
   2 superoxide + 2 H+ -> hydrogen peroxide + dioxygen  (cytosol)
   Genes: (c4859) or (c2050) or (c2038)

methanol oxidation to formaldehyde IV
1. Catalase HPII
   2 hydrogen peroxide -> 2 H2O + dioxygen  (cytosol)
   Genes: (c2131) or (c4900)

CMP phosphorylation
1. Cytidylate kinase
   ATP + CMP <-> ADP + CDP  (cytosol)
   Genes: c1048
2. Nucleoside diphosphate kinase
   CDP + ATP -> CTP + ADP  (cytosol)
   Genes: c3041

cellulose biosynthesis
1. Cellulose synthase catalytic subunit (UDP-forming)
   UDP-α-D-glucose + cellulose -> cellulose + UDP  (cytosol)
   Genes: (c4344) or (c4345) or (c4342)

bacilysin biosynthesis
1. Chorismate pyruvatemutase
   chorismate <-> prephenate  (cytosol)
   Genes: (c3121) or (c3120)

L-tyrosine biosynthesis III
1. Chorismate pyruvatemutase
   chorismate <-> prephenate  (cytosol)
   Genes: (c3121) or (c3120)

L-tyrosine biosynthesis II
1. Chorismate pyruvatemutase
   chorismate <-> prephenate  (cytosol)
   Genes: (c3121) or (c3120)

L-phenylalanine biosynthesis II
1. Chorismate pyruvatemutase
   chorismate <-> prephenate  (cytosol)
   Genes: (c3121) or (c3120)

salinosporamide A biosynthesis
1. Chorismate pyruvatemutase
   chorismate <-> prephenate  (cytosol)
   Genes: (c3121) or (c3120)

citrate degradation
1. Citrate lyase
   a citryl-holo [citrate lyase acyl-carrier protein] -> oxaloacetate + an acetyl-holo [citrate lyase acyl-carrier protein] + H+  (cytosol)
   Genes: (c0706) or (c0704)
2. Citrate lyase
   citrate + an acetyl-holo [citrate lyase acyl-carrier protein] + H+ -> a citryl-holo [citrate lyase acyl-carrier protein] + acetate  (cytosol)
   Genes: (c0706) or (c0704)

cobalamin salvage (eukaryotic)
1. RXN-19334
   2 cob(II)alamin-[corrinoid adenosyltranferase] + a [reduced flavoprotein] -> 2 cob(I)alamin-[corrinoid adenosyltranferase] + an [oxidized flavoprotein] + 2 H+  (cytosol)
2. Ethanolamine utilization cobalamin adenosyltransferase
   cob(I)alamin-[corrinoid adenosyltranferase] + ATP -> adenosylcob(III)alamin-[corrinoid adenosyltranferase] + triphosphate  (cytosol)
   Genes: (c1735) or (c2984)

adenosylcobalamin biosynthesis from adenosylcobinamide-GDP II
1. Cobalamin [5'-phosphate] synthase
   adenosylcobinamide-GDP + α-ribazole 5'-phosphate -> adenosylcobalamin 5'-phosphate + GMP + H+  (cytosol)
   Genes: c2478
2. Alpha-ribazole-5'-phosphate phosphatase
   adenosylcobalamin 5'-phosphate + H2O -> adenosylcobalamin + phosphate  (cytosol)
   Genes: c0729

adenosylcobinamide-GDP biosynthesis from cobyrinate a,c-diamide
1. Adenosyl cobinamide phosphate guanyltransferase
   H+ + adenosyl-cobinamide phosphate + GTP -> adenosylcobinamide-GDP + diphosphate  (cytosol)
   Genes: c2479
2. Flavodoxin 1
   a [reduced flavoprotein] + 2 cob(II)yrinate a,c-diamide-[corrinoid adenosyltranferase] -> an [oxidized flavoprotein] + 2 cob(I)yrinate a,c-diamide-[corrinoid adenosyltranferase] + 2 H+  (cytosol)
   Genes: c0771

UTP and CTP dephosphorylation II
1. CTP synthase
   ATP + L-glutamine + UTP + H2O -> 2 H+ + ADP + phosphate + CTP + L-glutamate  (cytosol)
   Genes: c3345

starch degradation IV
1. cyclodextrinase
   H2O + a cyclodextrin -> a maltodextrin  (cytosol)
   Genes: c0513

starch degradation III
1. cyclodextrinase
   H2O + a cyclodextrin -> a maltodextrin  (cytosol)
   Genes: c0513
2. Phosphoglucomutase
   α-D-glucopyranose 1-phosphate <-> D-glucopyranose 6-phosphate  (cytosol)
   Genes: (c0775) or (c3932)

homocysteine and cysteine interconversion
1. Cystathionine gamma-synthase
   O-succinyl-L-homoserine + L-cysteine <-> L-cystathionine + H+ + succinate  (cytosol)
   Genes: c4892
2. Cystathionine beta-lyase
   L-cystathionine + H2O -> L-homocysteine + pyruvate + ammonium  (cytosol)
   Genes: (c3407) or (c3742) or (c2014)

pyrimidine ribonucleosides salvage III
1. Cytidine ribohydrolase
   cytidine + H2O -> D-ribofuranose + cytosine  (cytosol)
   Genes: (c0735) or (c2696)
2. Cytosine deaminase
   cytosine + H+ + H2O -> uracil + ammonium  (cytosol)
   Genes: c0456

pyrimidine nucleobases salvage II
1. Cytosine deaminase
   cytosine + H+ + H2O -> uracil + ammonium  (cytosol)
   Genes: c0456

pyrimidine ribonucleosides degradation
1. Cytidine deaminase
   H+ + cytidine + H2O -> uridine + ammonium  (cytosol)
   Genes: (c2675) or (c3082)
2. Uridine phosphorylase
   phosphate + uridine <-> α-D-ribose-1-phosphate + uracil  (cytosol)
   Genes: (c4773) or (c2788)

pyrimidine ribonucleosides salvage II
1. Cytidine deaminase
   H+ + cytidine + H2O -> uridine + ammonium  (cytosol)
   Genes: (c2675) or (c3082)
2. Uridine ribohydrolase
   uridine + H2O -> D-ribofuranose + uracil  (cytosol)
   Genes: (c2696) or (c0735)

arsenite oxidation I (respiratory)
1. CYTOCHROME-C-OXIDASE-RXN
   8 H+ [cytosol] + dioxygen [cytosol] + 4 a reduced c-type cytochrome [extracellular] -> 2 H2O [cytosol] + 4 an oxidized c-type cytochrome [extracellular] + 4 H+ [extracellular]
   Genes: (c1733) or (c5414) or (c2943) or (c3316) or (c2159)

arsenite to oxygen electron transfer (via azurin)
1. CYTOCHROME-C-OXIDASE-RXN
   8 H+ [cytosol] + dioxygen [cytosol] + 4 a reduced c-type cytochrome [extracellular] -> 2 H2O [cytosol] + 4 an oxidized c-type cytochrome [extracellular] + 4 H+ [extracellular]
   Genes: (c1733) or (c5414) or (c2943) or (c3316) or (c2159)

Fe(II) oxidation
1. CYTOCHROME-C-OXIDASE-RXN
   8 H+ [cytosol] + dioxygen [cytosol] + 4 a reduced c-type cytochrome [extracellular] -> 2 H2O [cytosol] + 4 an oxidized c-type cytochrome [extracellular] + 4 H+ [extracellular]
   Genes: (c1733) or (c5414) or (c2943) or (c3316) or (c2159)
2. NADH dehydrogenase I
   a ubiquinone [cytosol] + 5 H+ [cytosol] + NADH [cytosol] <-> 4 H+ [extracellular] + NAD+ [cytosol] + an ubiquinol [cytosol]
   Genes: (c2819) or (c2828) or (c2822) or (c2827) or (c2829) or (c2817) or (c2824) or (c2825) or (c2826) or (c2818) or (c2821) or (c2823) or (c2820) or (c1382) or (c1002) or (c1364) or (c3713) or (c5299 and c5021) or (c0420)

methylglyoxal degradation VI
1. (R)-lactate:ferricytochrome-c 2-oxidoreductase
   (R)-lactate + 2 an oxidized c-type cytochrome -> pyruvate + 2 a reduced c-type cytochrome + 2 H+  (cytosol)
   Genes: c2082
2. Lactaldehyde reductase
   (R)-lactaldehyde + NADH + H+ -> (R)-propane-1,2-diol + NAD+  (cytosol)
   Genes: c3367

purine deoxyribonucleosides salvage
1. Nucleoside diphosphate kinase
   dADP + ATP -> dATP + ADP  (cytosol)
   Genes: c3041
2. Nucleoside diphosphate kinase
   dGDP + ATP -> dGTP + ADP  (cytosol)
   Genes: c3041

D-arabinose degradation II
1. L-fucose isomerase
   D-Arabinose <-> D-ribulose  (cytosol)
   Genes: c3371

D-galactonate degradation
1. 2-dehydro-3-deoxygalactonokinase
   2-dehydro-3-deoxy-D-galactonate + ATP -> H+ + 2-dehydro-3-deoxy-D-galactonate 6-phosphate + ADP  (cytosol)
   Genes: (c4778) or (c4615)
2. 2-Dehydro-3-deoxy-D-galactonate-6-phosphate
   2-dehydro-3-deoxy-D-galactonate 6-phosphate <-> D-glyceraldehyde 3-phosphate + pyruvate  (cytosol)
   Genes: c4777

L-glucose degradation
1. 2-dehydro-3-deoxygalactonokinase
   2-dehydro-3-deoxy-D-galactonate + ATP -> H+ + 2-dehydro-3-deoxy-D-galactonate 6-phosphate + ADP  (cytosol)
   Genes: (c4778) or (c4615)
2. 2-Dehydro-3-deoxy-D-galactonate-6-phosphate
   2-dehydro-3-deoxy-D-galactonate 6-phosphate <-> D-glyceraldehyde 3-phosphate + pyruvate  (cytosol)
   Genes: c4777

alginate degradation
1. 2-dehydro-3-deoxygluconokinase
   2-dehydro-3-deoxy-D-gluconate + ATP -> H+ + 2-dehydro-3-deoxy-D-gluconate 6-phosphate + ADP  (cytosol)
   Genes: (c2176) or (c4337)

guanosine deoxyribonucleotides de novo biosynthesis I
1. Ribonucleoside-diphosphate reductase 1
   GDP + a reduced thioredoxin -> dGDP + an oxidized thioredoxin + H2O  (cytosol)
   Genes: (c3228) or (c3229) or (c2776) or (c2777) or (c3348)
2. Nucleoside diphosphate kinase
   dGDP + ATP -> dGTP + ADP  (cytosol)
   Genes: c3041

anguibactin biosynthesis
1. Enterobactin synthetase component E
   ATP + 2,3-dihydroxybenzoate + H+ -> (2,3-dihydroxybenzoyl)adenylate + diphosphate  (cytosol)
   Genes: (c0681) or (c0673) or (c0668) or (c0682) or (c2433)
2. RXN-19446
   an aryl-carrier protein + (2,3-dihydroxybenzoyl)adenylate -> AMP + H+ + a 2,3-dihydroxybenzoyl-[aryl-carrier protein]  (cytosol)
   Genes: c0681

bacillibactin biosynthesis
1. Enterobactin synthetase component E
   ATP + 2,3-dihydroxybenzoate + H+ -> (2,3-dihydroxybenzoyl)adenylate + diphosphate  (cytosol)
   Genes: (c0681) or (c0673) or (c0668) or (c0682) or (c2433)
2. RXN-19449
   a holo-[DhbB aryl-carrier protein] + (2,3-dihydroxybenzoyl)adenylate -> a 2,3-dihydroxybenzoyl-[DhbB aryl-carrier protein] + AMP + H+  (cytosol)
   Genes: c0681

vibriobactin biosynthesis
1. Enterobactin synthetase component E
   ATP + 2,3-dihydroxybenzoate + H+ -> (2,3-dihydroxybenzoyl)adenylate + diphosphate  (cytosol)
   Genes: (c0681) or (c0673) or (c0668) or (c0682) or (c2433)
2. RXN-10991
   (2,3-dihydroxybenzoyl)adenylate + a holo-[VibB aryl-carrier protein] -> AMP + H+ + a 2,3-dihydroxybenzoyl-[VibB]  (cytosol)
   Genes: c0681

acinetobactin biosynthesis
1. Enterobactin synthetase component E
   ATP + 2,3-dihydroxybenzoate + H+ -> (2,3-dihydroxybenzoyl)adenylate + diphosphate  (cytosol)
   Genes: (c0681) or (c0673) or (c0668) or (c0682) or (c2433)
2. RXN-19446
   an aryl-carrier protein + (2,3-dihydroxybenzoyl)adenylate -> AMP + H+ + a 2,3-dihydroxybenzoyl-[aryl-carrier protein]  (cytosol)
   Genes: c0681

phosphatidate metabolism, as a signaling molecule
1. Diacylglycerol kinase
   ATP + a 1,2-diacyl-sn-glycerol -> H+ + a 1,2-diacyl-sn-glycerol 3-phosphate + ADP  (cytosol)
   Genes: (c2614) or (c5013)

1,4-dichlorobenzene degradation
1. Putative carboxymethylenebutenolidase
   2-chloro-trans-dienelactone + H2O -> 2-chloromaleylacetate + H+  (cytosol)
   Genes: (c4771) or (c3736)

sophorosyloxydocosanoate deacetylation
1. 13-sophorosyloxydocosanoate 6',6''-diacetate-esterase
   13-sophorosyloxydocosanoate 6',6''-diacetate + H2O -> H+ + 13-[O(2')-β-D-glucopyranosyl-β-D-glucopyranosyloxy]docosanoate O(6'')-acetate + acetate  (cytosol)
   Genes: c0596
2. 13-[O(2')-β-D-glucopyranosyl-β-D-glucopyranosyloxy]docosanoate O(6'')-acetate-esterase
   13-[O(2')-β-D-glucopyranosyl-β-D-glucopyranosyloxy]docosanoate O(6'')-acetate + H2O -> H+ + sophorosyloxydocosanoate + acetate  (cytosol)
   Genes: c0596

hydrogen to dimethyl sulfoxide electron transfer
1. Probable anaerobic dimethyl sulfoxide reductase
   dimethyl sulfoxide [extracellular] + a menaquinol [cytosol] -> a menaquinone [cytosol] + H2O [extracellular] + dimethyl sulfide [extracellular]
   Genes: (c1033) or (c1032) or (c1031) or (c1979) or (c1981) or (c1978) or (c1977) or (c1031 and c1978 and c1977)
2. hydrogen:menaquinone oxidoreductase
   a menaquinone [cytosol] + 2 H+ [cytosol] + H2 [extracellular] <-> a menaquinol [cytosol] + 2 H+ [extracellular]
   Genes: (c1115) or (c3732) or (c3733) or (c3731) or (c3734) or (c2064) or (c1323) or (c1844) or (c1114) or (c1113) or (c3727) or (c3729)

NADH to dimethyl sulfoxide electron transfer
1. Probable anaerobic dimethyl sulfoxide reductase
   dimethyl sulfoxide [extracellular] + a menaquinol [cytosol] -> a menaquinone [cytosol] + H2O [extracellular] + dimethyl sulfide [extracellular]
   Genes: (c1033) or (c1032) or (c1031) or (c1979) or (c1981) or (c1978) or (c1977) or (c1031 and c1978 and c1977)

formate to dimethyl sulfoxide electron transfer
1. Probable anaerobic dimethyl sulfoxide reductase
   dimethyl sulfoxide [extracellular] + a menaquinol [cytosol] -> a menaquinone [cytosol] + H2O [extracellular] + dimethyl sulfide [extracellular]
   Genes: (c1033) or (c1032) or (c1031) or (c1979) or (c1981) or (c1978) or (c1977) or (c1031 and c1978 and c1977)
2. formate dehydrogenase (menaquinone)
   a menaquinone [cytosol] + 2 H+ [cytosol] + formate [extracellular] -> a menaquinol [cytosol] + CO2 [extracellular] + H+ [extracellular]
   Genes: (c4842) or (c1906) or (c5623) or (c5624) or (c4843) or (c1907)

PWY-8274
1. D-lactate dehydrogenase
   (R)-lactate + NAD+ <-> pyruvate + NADH + H+  (cytosol)
   Genes: (c2664) or (c1827)

PWY-8188
1. D-lactate dehydrogenase
   (R)-lactate + NAD+ <-> pyruvate + NADH + H+  (cytosol)
   Genes: (c2664) or (c1827)

L-alanine degradation II (to D-lactate)
1. D-lactate dehydrogenase
   (R)-lactate + NAD+ <-> pyruvate + NADH + H+  (cytosol)
   Genes: (c2664) or (c1827)
2. Putative glutamate dehydrogenase
   L-glutamate + NAD+ + H2O <-> 2-oxoglutarate + ammonium + NADH + H+  (cytosol)
   Genes: c0018

vancomycin resistance I
1. D-lactate dehydrogenase
   (R)-lactate + NAD+ <-> pyruvate + NADH + H+  (cytosol)
   Genes: (c2664) or (c1827)

demethylmenaquinol-8 biosynthesis I
1. 1,4-dihydroxy-2-naphthoate octaprenyltransferase
   all-trans-octaprenyl diphosphate + 1,4-dihydroxy-2-naphthoate + H+ -> demethylmenaquinol-8 + diphosphate + CO2  (cytosol)
   Genes: c4883

dTDP-beta-L-4-epi-vancosamine biosynthesis
1. Glucose-1-phosphate thymidylyltransferase
   dTTP + H+ + α-D-glucopyranose 1-phosphate -> dTDP-α-D-glucose + diphosphate  (cytosol)
   Genes: (c4709) or (c2489)
2. dTDP-glucose 4,6-dehydratase
   dTDP-α-D-glucose -> H2O + dTDP-4-dehydro-6-deoxy-α-D-glucopyranose  (cytosol)
   Genes: c4708

dTDP-beta-L-digitoxose biosynthesis
1. Glucose-1-phosphate thymidylyltransferase
   dTTP + H+ + α-D-glucopyranose 1-phosphate -> dTDP-α-D-glucose + diphosphate  (cytosol)
   Genes: (c4709) or (c2489)
2. dTDP-glucose 4,6-dehydratase
   dTDP-α-D-glucose -> H2O + dTDP-4-dehydro-6-deoxy-α-D-glucopyranose  (cytosol)
   Genes: c4708

dTDP-D-ravidosamine and dTDP-4-acetyl-D-ravidosamine biosynthesis
1. Glucose-1-phosphate thymidylyltransferase
   dTTP + H+ + α-D-glucopyranose 1-phosphate -> dTDP-α-D-glucose + diphosphate  (cytosol)
   Genes: (c4709) or (c2489)
2. dTDP-glucose 4,6-dehydratase
   dTDP-α-D-glucose -> H2O + dTDP-4-dehydro-6-deoxy-α-D-glucopyranose  (cytosol)
   Genes: c4708

dTDP-L-mycarose biosynthesis
1. Glucose-1-phosphate thymidylyltransferase
   dTTP + H+ + α-D-glucopyranose 1-phosphate -> dTDP-α-D-glucose + diphosphate  (cytosol)
   Genes: (c4709) or (c2489)
2. dTDP-glucose 4,6-dehydratase
   dTDP-α-D-glucose -> H2O + dTDP-4-dehydro-6-deoxy-α-D-glucopyranose  (cytosol)
   Genes: c4708

dTDP-D-beta-fucofuranose biosynthesis
1. Glucose-1-phosphate thymidylyltransferase
   dTTP + H+ + α-D-glucopyranose 1-phosphate -> dTDP-α-D-glucose + diphosphate  (cytosol)
   Genes: (c4709) or (c2489)
2. dTDP-glucose 4,6-dehydratase
   dTDP-α-D-glucose -> H2O + dTDP-4-dehydro-6-deoxy-α-D-glucopyranose  (cytosol)
   Genes: c4708

dTDP-L-olivose biosynthesis
1. Glucose-1-phosphate thymidylyltransferase
   dTTP + H+ + α-D-glucopyranose 1-phosphate -> dTDP-α-D-glucose + diphosphate  (cytosol)
   Genes: (c4709) or (c2489)
2. dTDP-glucose 4,6-dehydratase
   dTDP-α-D-glucose -> H2O + dTDP-4-dehydro-6-deoxy-α-D-glucopyranose  (cytosol)
   Genes: c4708

dTDP-D-olivose, dTDP-D-oliose and dTDP-D-mycarose biosynthesis
1. Glucose-1-phosphate thymidylyltransferase
   dTTP + H+ + α-D-glucopyranose 1-phosphate -> dTDP-α-D-glucose + diphosphate  (cytosol)
   Genes: (c4709) or (c2489)
2. dTDP-glucose 4,6-dehydratase
   dTDP-α-D-glucose -> H2O + dTDP-4-dehydro-6-deoxy-α-D-glucopyranose  (cytosol)
   Genes: c4708

dTDP-alpha-D-mycaminose biosynthesis
1. Glucose-1-phosphate thymidylyltransferase
   dTTP + H+ + α-D-glucopyranose 1-phosphate -> dTDP-α-D-glucose + diphosphate  (cytosol)
   Genes: (c4709) or (c2489)
2. dTDP-glucose 4,6-dehydratase
   dTDP-α-D-glucose -> H2O + dTDP-4-dehydro-6-deoxy-α-D-glucopyranose  (cytosol)
   Genes: c4708

dTDP-6-deoxy-alpha-D-allose biosynthesis
1. Glucose-1-phosphate thymidylyltransferase
   dTTP + H+ + α-D-glucopyranose 1-phosphate -> dTDP-α-D-glucose + diphosphate  (cytosol)
   Genes: (c4709) or (c2489)
2. dTDP-glucose 4,6-dehydratase
   dTDP-α-D-glucose -> H2O + dTDP-4-dehydro-6-deoxy-α-D-glucopyranose  (cytosol)
   Genes: c4708

dTDP-3-acetamido-alpha-D-fucose biosynthesis
1. Glucose-1-phosphate thymidylyltransferase
   dTTP + H+ + α-D-glucopyranose 1-phosphate -> dTDP-α-D-glucose + diphosphate  (cytosol)
   Genes: (c4709) or (c2489)
2. dTDP-glucose 4,6-dehydratase
   dTDP-α-D-glucose -> H2O + dTDP-4-dehydro-6-deoxy-α-D-glucopyranose  (cytosol)
   Genes: c4708

dTDP-L-megosamine biosynthesis
1. Glucose-1-phosphate thymidylyltransferase
   dTTP + H+ + α-D-glucopyranose 1-phosphate -> dTDP-α-D-glucose + diphosphate  (cytosol)
   Genes: (c4709) or (c2489)
2. dTDP-glucose 4,6-dehydratase
   dTDP-α-D-glucose -> H2O + dTDP-4-dehydro-6-deoxy-α-D-glucopyranose  (cytosol)
   Genes: c4708

dTDP-3-acetamido-3,6-dideoxy-alpha-D-glucose biosynthesis
1. Glucose-1-phosphate thymidylyltransferase
   dTTP + H+ + α-D-glucopyranose 1-phosphate -> dTDP-α-D-glucose + diphosphate  (cytosol)
   Genes: (c4709) or (c2489)
2. dTDP-glucose 4,6-dehydratase
   dTDP-α-D-glucose -> H2O + dTDP-4-dehydro-6-deoxy-α-D-glucopyranose  (cytosol)
   Genes: c4708

dTDP-D-forosamine biosynthesis
1. Glucose-1-phosphate thymidylyltransferase
   dTTP + H+ + α-D-glucopyranose 1-phosphate -> dTDP-α-D-glucose + diphosphate  (cytosol)
   Genes: (c4709) or (c2489)
2. dTDP-glucose 4,6-dehydratase
   dTDP-α-D-glucose -> H2O + dTDP-4-dehydro-6-deoxy-α-D-glucopyranose  (cytosol)
   Genes: c4708

pyrimidine deoxyribonucleotides dephosphorylation
1. Deoxyuridine 5'-triphosphate nucleotidohydrolase
   dUTP + H2O -> H+ + dUMP + diphosphate  (cytosol)
   Genes: c4464
2. RXN-14188
   5-hydroxy-CTP + H2O -> 5-hydroxy-CMP + diphosphate + H+  (cytosol)
   Genes: c2160

fatty acid beta-oxidation III (unsaturated, odd number)
1. Acetylene-allene isomerase
   a (3Z)-alk-3-enoyl-CoA <-> a (2E)-2-enoyl-CoA  (cytosol)
   Genes: (c2886) or (c4793)

unsaturated, even numbered fatty acid beta-oxidation
1. Putative crotonase
   a (2E)-2-enoyl-CoA + H2O -> a 2,3,4-saturated (3S)-3-hydroxyacyl-CoA  (cytosol)
   Genes: (c2886) or (c4793) or (c5301) or (c5023)
2. 3-hydroxybutyryl-CoA epimerase
   a 2,3,4-saturated (3R)-3-hydroxyacyl-CoA <-> a 2,3,4-saturated (3S)-3-hydroxyacyl-CoA  (cytosol)
   Genes: (c2886) or (c4793)

methyl ketone biosynthesis (engineered)
1. Putative crotonase
   a (2E)-2-enoyl-CoA + H2O -> a 2,3,4-saturated (3S)-3-hydroxyacyl-CoA  (cytosol)
   Genes: (c2886) or (c4793) or (c5301) or (c5023)
2. (S)-3-hydroxyacyl-CoA:NAD+ oxidoreductase
   a 2,3,4-saturated (3S)-3-hydroxyacyl-CoA + NAD+ -> NADH + a 2,3,4-saturated 3-oxoacyl-CoA + H+  (cytosol)
   Genes: (c2886) or (c4793) or (c2467)